Latilactobacillus_curvatus_ELA214060_testmultiplegenomes (TheMEMOLab/SalmonMicrobialGenomeAtlas_SMGA): Purine catabolism
Organism: Latilactobacillus curvatus
3 reactions and 3 genes.

1. adenosine hydrolase (ADNUC), EC 3.2.2.1, 3.2.2.7, 3.2.2.8
   Adenosine + H2O => Adenine + D-ribose  (cytosol)
   Genes: Latilactobacillus_curvatus_ELA214060__testmultiplegenomes.RAST.CDS.47

2. Guanine Deaminase (GUAD), EC 3.5.4.3
   Guanine + H2O + H+ => Ammonium + Xanthine  (cytosol)
   Genes: Latilactobacillus_curvatus_ELA214060__testmultiplegenomes.RAST.CDS.94

3. xanthine phosphoribosyltransferase (XPPT), EC 2.4.2.22, 2.4.2.8
   5-Phospho-alpha-D-ribose 1-diphosphate + Xanthine => Diphosphate + Xanthosine 5-phosphate  (cytosol)
   Genes: Latilactobacillus_curvatus_ELA214060__testmultiplegenomes.RAST.CDS.296